One subsystem of NP_bin_38_pep (JianfengLiu1/Biohydrogen_GEMs_iMeta), a genome-scale metabolic model of an organism or community that the file does not name: 10 reactions and 4 genes.
The model file names no subsystems; reactions are grouped by the subsystem or pathway that their identifiers have in BiGG, VMH, KEGG or MetaCyc, so a group may be only a fragment of its pathway.

- Alpha-D-Ribose 5-phosphate <=> D-Ribulose 5-phosphate in the cytosol. Ribose-5-phosphate isomerase (EC 5.3.1.6), encoded by NP_bin_38_GM000099. MetaNetX MNXR104084.
- D-Ribulose 5-phosphate <=> D-Xylulose 5-phosphate in the cytosol. Ribulose 5-phosphate 3-epimerase (EC 5.1.3.1), no gene assigned. Rhea 13677, 13678; KEGG R01529; MetaNetX MNXR104083.
- Phosphate + D-Xylulose 5-phosphate => Acetyl phosphate + Glyceraldehyde 3-phosphate + H2O in the cytosol. Phosphoketolase (xylulose-5-phosphate utilizing), no gene assigned.
- Glyceraldehyde 3-phosphate + Sedoheptulose 7-phosphate <=> D-Erythrose 4-phosphate + D-Fructose 6-phosphate in the cytosol. Transaldolase (EC 2.2.1.2), no gene assigned. Rhea 17053, 17054; KEGG R01827; MetaNetX MNXR104715.
- D-Erythrose 4-phosphate + D-Xylulose 5-phosphate <=> D-Fructose 6-phosphate + Glyceraldehyde 3-phosphate in the cytosol. Transketolase (EC 2.2.1.1), encoded by NP_bin_38_GM000039. Rhea 27626, 27627; KEGG R01830; MetaNetX MNXR104869.
- Alpha-D-Ribose 5-phosphate + D-Xylulose 5-phosphate <=> Glyceraldehyde 3-phosphate + Sedoheptulose 7-phosphate in the cytosol. Transketolase (EC 2.2.1.1), encoded by NP_bin_38_GM000039. MetaNetX MNXR104868.
- ATP + Sedoheptulose 7-phosphate => ADP + H+ + Sedoheptulose 1,7-bisphosphate in the cytosol. Phosphofructokinase (s7p) (EC 2.7.1.11), encoded by NP_bin_38_GM000379 or NP_bin_38_GM000502. Rhea 31443, 31444; KEGG R01843; MetaNetX MNXR102510.
- H2O + Sedoheptulose 1,7-bisphosphate => Phosphate + Sedoheptulose 7-phosphate in the cytosol. Sedoheptulose-bisphosphatase (EC 3.1.3.11, 3.1.3.37), no gene assigned. Rhea 17461, 17462; KEGG R01845; MetaNetX MNXR104279.
- Sedoheptulose 1,7-bisphosphate <=> Dihydroxyacetone phosphate + D-Erythrose 4-phosphate in the cytosol. Sedoheptulose 1,7-bisphosphate D-glyceraldehyde-3-phosphate-lyase (EC 4.1.2, 4.1.2.13), no gene assigned. Rhea http://identifiers.org/rhea/30167,http://identifiers.org/rhea/30168,http://identifiers.org/rhea/30169,http://identifiers.org/rhea/30170.
- 6-Phospho-D-gluconate + NADP+ => CO2 + NADPH + D-Ribulose 5-phosphate in the cytosol. Phosphogluconate dehydrogenase (EC 1.1.1.351, 1.1.1.44), no gene assigned.

Subsystem: Pentose phosphate pathway